Folate biosynthesis in Latilactobacillus curvatus
Subsystem of Latilactobacillus_curvatus_ELA204029_testmultiplegenomes (TheMEMOLab/SalmonMicrobialGenomeAtlas_SMGA), a genome-scale metabolic model of Latilactobacillus curvatus. It holds 3 reactions and 3 genes.
The model file names no subsystems; reactions are grouped by the subsystem or pathway that their identifiers have in BiGG, VMH, KEGG or MetaCyc, so a group may be only a fragment of its pathway.

1. 7 8 dihydropteroate L glutamate ligase ADP forming, EC 6.3.2.12, 6.3.2.17
   ATP + L-Glutamate + Dihydropteroate => ADP + Phosphate + H+ + 7,8-Dihydrofolate  (cytosol)
   Genes: Latilactobacillus_curvatus_ELA204029__testmultiplegenomes.RAST.CDS.1329 and Latilactobacillus_curvatus_ELA204029__testmultiplegenomes.RAST.CDS.1329

2. 2 5 Diaminopyrimidine nucleoside triphosphate mutase, EC 3.5.4.16
   2,5-Diaminopyrimidine nucleoside triphosphate <=> 2,5-Diamino-6-(5-triphosphoryl-3,4-trihydroxy-2-oxopentyl)- amino-4-oxopyrimidine  (cytosol)
   Genes: Latilactobacillus_curvatus_ELA204029__testmultiplegenomes.RAST.CDS.938

3. 2 Amino 4 hydroxy 6 erythro 1 2 3 trihydroxypropyl dihydropteridine triphosphate hydrolase, EC 3.5.4.16
   2,5-Diamino-6-(5-triphosphoryl-3,4-trihydroxy-2-oxopentyl)- amino-4-oxopyrimidine => H2O + 2-Amino-4-hydroxy-6-(erythro-1,2,3-trihydroxypropyl)dihydropteridine triphosphate  (cytosol)
   Genes: Latilactobacillus_curvatus_ELA204029__testmultiplegenomes.RAST.CDS.1725